One subsystem of AGORA2 Staphylococcus aureus subsp aureus 132, a genome-scale metabolic model of Staphylococcus aureus subsp aureus 132, version 2.01: 18 reactions and 3 genes.

- L-alanyl-L-aspartate + H2O ⇌ L-alanine + L-aspartate in the cytosol. Hydrolysis of L-alanyl-L-aspartate (EC 3.4.11.23), encoded by SA132E_RS0110865 or SA132E_RS0105100 or SA132E_RS0108970. MetaNetX MNXR63966.
- L-alanyl-L-glutamine + H2O ⇌ L-alanine + L-glutamine in the cytosol. Hydrolysis of L-alanyl-L-glutamine (EC 3.4.11.23), encoded by SA132E_RS0110865 or SA132E_RS0105100 or SA132E_RS0108970. MetaNetX MNXR63967.
- L-alanyl-L-glutamate + H2O ⇌ L-alanine + L-glutamate in the cytosol. Hydrolysis of L-alanyl-L-glutamate (EC 3.4.11.23), encoded by SA132E_RS0110865 or SA132E_RS0105100 or SA132E_RS0108970. MetaNetX MNXR46338.
- L-alanylglycine + H2O ⇌ L-alanine + Glycine in the cytosol. Hydrolysis of L-alanylglycine (EC 3.4.11.23), encoded by SA132E_RS0110865 or SA132E_RS0105100 or SA132E_RS0108970. MetaNetX MNXR63968.
- L-alanyl-L-histidine + H2O ⇌ L-alanine + L-histidine in the cytosol. Hydrolysis of L-alanyl-L-histidine (EC 3.4.11.23), encoded by SA132E_RS0110865 or SA132E_RS0105100 or SA132E_RS0108970. MetaNetX MNXR63969.
- L-alanyl-L-leucine + H2O ⇌ L-alanine + L-leucine in the cytosol. Hydrolysis of L-alanyl-L-leucine (EC 3.4.11.23), encoded by SA132E_RS0110865 or SA132E_RS0105100 or SA132E_RS0108970. MetaNetX MNXR14387.
- L-alanyl-L-threonine + H2O ⇌ L-alanine + L-threonine in the cytosol. Hydrolysis of L-alanyl-L-threonine (EC 3.4.11.23), encoded by SA132E_RS0110865 or SA132E_RS0105100 or SA132E_RS0108970. MetaNetX MNXR80879.
- H2O + L-methionyl-L-alanine ⇌ L-alanine + L-methionine in the cytosol. Hydrolysis of L-methionyl-L-alanine (EC 3.4.11.23), encoded by SA132E_RS0110865 or SA132E_RS0105100 or SA132E_RS0108970. MetaNetX MNXR80876.
- Glycyl-L-methionine + H2O ⇌ Glycine + L-methionine in the cytosol. Hydrolysis of Glycyl-L-methionine (EC 3.4.11.23), encoded by SA132E_RS0110865 or SA132E_RS0105100 or SA132E_RS0108970. MetaNetX MNXR63965.
- Glycyl-L-asparagine + H2O ⇌ L-asparagine + Glycine in the cytosol. Hydrolysis of Glycyl-L-asparagine (EC 3.4.11.23), encoded by SA132E_RS0110865 or SA132E_RS0105100 or SA132E_RS0108970. MetaNetX MNXR63971.
- Glycyl-L-aspartate + H2O ⇌ L-aspartate + Glycine in the cytosol. Hydrolysis of Glycyl-L-aspartate (EC 3.4.11.23), encoded by SA132E_RS0110865 or SA132E_RS0105100 or SA132E_RS0108970. MetaNetX MNXR63975.
- Glycyl-L-glutamine + H2O ⇌ L-glutamine + Glycine in the cytosol. Hydrolysis of Glycyl-L-glutamine (EC 3.4.11.23), encoded by SA132E_RS0110865 or SA132E_RS0105100 or SA132E_RS0108970. MetaNetX MNXR63972.
- Glycyl-L-glutamate + H2O ⇌ L-glutamate + Glycine in the cytosol. Hydrolysis of Glycyl-L-glutamate (EC 3.4.11.23), encoded by SA132E_RS0110865 or SA132E_RS0105100 or SA132E_RS0108970. MetaNetX MNXR63973.
- Glycylleucine + H2O ⇌ Glycine + L-leucine in the cytosol. Hydrolysis of Glycylleucine (EC 3.4.11.2), encoded by SA132E_RS0110865 or SA132E_RS0105100 or SA132E_RS0108970. MetaNetX MNXR100349.
- Glycylphenylalanine + H2O ⇌ Glycine + L-phenylalanine in the cytosol. Hydrolysis of Glycylphenylalanine (EC 3.4.11.2), encoded by SA132E_RS0110865 or SA132E_RS0105100 or SA132E_RS0108970. MetaNetX MNXR100357.
- Glycylproline + H2O ⇌ Glycine + L-proline in the cytosol. Hydrolysis of Prolylglycine (EC 3.4.13.18), encoded by SA132E_RS0110865 or SA132E_RS0105100 or SA132E_RS0108970. MetaNetX MNXR100360.
- Glycyl-L-tyrosine + H2O ⇌ Glycine + L-tyrosine in the cytosol. Hydrolysis of Glycyl-L-tyrosine (EC 3.4.11.23), encoded by SA132E_RS0110865 or SA132E_RS0105100 or SA132E_RS0108970. MetaNetX MNXR29607.
- Gly-Cys + H2O → L-cysteine + Glycine in the cytosol. Gly-Cys aminopeptidase, encoded by SA132E_RS0110865 or SA132E_RS0105100 or SA132E_RS0108970. MetaNetX MNXR29604.

Subsystem: Peptide metabolism